Cardiolipin Biosynthesis CL(14:0/16:0/16:1(9Z)/20:4(8Z,11Z,14Z,17Z)) (SMP0082819, PW083837)

Organism: Caenorhabditis elegans
Category: Metabolic

Steps
1. NADH + Dihydroxyacetone phosphate + Hydrogen Ion => NAD + Glycerol 3-phosphate; catalysed by Glycerol-3-phosphate dehydrogenase [NAD(+)], cytoplasmic (gpdh-2)
2. Tetradecanoyl-CoA + Glycerol 3-phosphate => Coenzyme A + LPA(14:0/0:0); catalysed by Probable glycerol-3-phosphate acyltransferase, mitochondrial (acl-6)
3. Palmityl-CoA + LPA(14:0/0:0) => Coenzyme A + PA(14:0/16:0); catalysed by Putative 1-acyl-sn-glycerol-3-phosphate acyltransferase acl-1 (acl-1)
4. Transport: PA(14:0/16:0) [Mitochondrial Outer Membrane] => PA(14:0/16:0) [Mitochondrial Inner Membrane]
5. Cytidine triphosphate + PA(14:0/16:0) => CDP-DG(14:0/16:0) + Pyrophosphate; catalysed by Phosphatidate cytidylyltransferase (cdgs-1); EC 2.7.7.41
6. CDP-DG(14:0/16:0) + Glycerol 3-phosphate => PGP(14:0/16:0) + Cytidine monophosphate; catalysed by CDP-diacylglycerol--glycerol-3-phosphate 3-phosphatidyltransferase (pgs-1); EC 2.7.8.5
7. PGP(14:0/16:0) + Water => PG(14:0/16:0) + Phosphate; catalysed by Uncharacterized protein (F13D11.3)
8. CDP-DG(16:1(9Z)/20:4(8Z,11Z,14Z,17Z)) + PG(14:0/16:0) => Cytidine monophosphate + CL(14:0/16:0/16:1(9Z)/20:4(8Z,11Z,14Z,17Z)); catalysed by Probable cardiolipin synthase (CMP-forming) (crls-1)

Linked pathways
Glycolysis via Dihydroxyacetone phosphate

Proteins
Probable glycerol-3-phosphate dehydrogenase 2 (gpdh-2, P34517); Probable cardiolipin synthase (CMP-forming) (crls-1, O01916); Uncharacterized protein (F13D11.3, Q19388); CDP-diacylglycerol--glycerol-3-phosphate 3-phosphatidyltransferase (pgs-1, Q9BL79); Phosphatidate cytidylyltransferase (cdgs-1, P53439); Putative 1-acyl-sn-glycerol-3-phosphate acyltransferase acl-1 (acl-1, Q93841); Probable glycerol-3-phosphate acyltransferase, mitochondrial (acl-6, Q22949)

Metabolites
CDP-DG(14:0/16:0); CDP-DG(16:1(9Z)/20:4(8Z,11Z,14Z,17Z)); CL(14:0/16:0/16:1(9Z)/20:4(8Z,11Z,14Z,17Z)); Coenzyme A; Cytidine monophosphate; Cytidine triphosphate; Dihydroxyacetone phosphate; Glycerol 3-phosphate; Hydrogen Ion; LPA(14:0/0:0); NAD; NADH; PA(14:0/16:0); PG(14:0/16:0); PGP(14:0/16:0); Palmityl-CoA; Phosphate; Pyrophosphate; Tetradecanoyl-CoA; Water

Summary
Cardiolipin (CL) is an important component of the inner mitochondrial membrane where it constitutes about 20% of the total lipid composition. It is essential for the optimal function of numerous enzymes that are involved in mitochondrial energy metabolism (Wikipedia). Cardiolipin biosynthesis occurs mainly in the mitochondria, but there also exists an alternative synthesis route for CDP-diacylglycerol that takes place in the endoplasmic reticulum. This second route may supplement this pathway. All membrane-localized enzymes are coloured dark green in the image. First, dihydroxyacetone phosphate (or glycerone phosphate) from glycolysis is used by the cytosolic enzyme glycerol-3-phosphate dehydrogenase [NAD(+)] to synthesize sn-glycerol 3-phosphate. Second, the mitochondrial outer membrane enzyme glycerol-3-phosphate acyltransferase esterifies an acyl-group to the sn-1 position of sn-glycerol 3-phosphate to form 1-acyl-sn-glycerol 3-phosphate (lysophosphatidic acid or LPA). Third, the enzyme 1-acyl-sn-glycerol-3-phosphate acyltransferase converts LPA into phosphatidic acid (PA or 1,2-diacyl-sn-glycerol 3-phosphate) by esterifying an acyl-group to the sn-2 position of the glycerol backbone. PA is then transferred to the inner mitochondrial membrane to continue cardiolipin synthesis. Fourth, magnesium-dependent phosphatidate cytidylyltransferase catalyzes the conversion of PA into CDP-diacylglycerol. Fifth, CDP-diacylglycerol--glycerol-3-phosphate 3-phosphatidyltransferase synthesizes phosphatidylglycerophosphate (PGP). Sixth, phosphatidylglycerophosphatase and protein-tyrosine phosphatase dephosphorylates PGP to form phosphatidylglycerol (PG). Last, cardiolipin synthase catalyzes the synthesis of cardiolipin by transferring a phosphatidyl group from a second CDP-diacylglycerol to PG.

References
PMID 22409430, PMID 28978773, PMID 26121959